Lactobacillus backii strain L101 (Tjmoutinho/Lactobacillus): Propanoate metabolism
Organism: Loigolactobacillus backii
8 reactions and 12 genes.
The model file names no subsystems; reactions are grouped by the subsystem or pathway that their identifiers have in BiGG, VMH, KEGG or MetaCyc, so a group may be only a fragment of its pathway.

reaction | equation | compartment | EC | gene rule | PMID
(S)-2-Methyl-3-oxopropanoyl-CoA:pyruvate carboxyltransferase | Pyruvate + D-methylmalonyl-CoA <-> Oxaloacetate + Propionyl-CoA | cytosol | 2.1.3.1 | 375175__SBML_DOT&SBML_DOT__peg_._1921 | -
Malonyl-CoA:pyruvate carboxytransferase | Pyruvate + Malonyl-CoA <-> Acetyl-CoA + Oxaloacetate | cytosol | 2.1.3.1 | 375175__SBML_DOT&SBML_DOT__peg_._1921 | -
propanoyl-CoA:formate C-propanoyltransferase | CoA + 2-Oxobutyrate <-> Formate + Propionyl-CoA | cytosol | 2.3.1.-, 2.3.1.54 | 375175__SBML_DOT&SBML_DOT__peg_._1618 or 375175__SBML_DOT&SBML_DOT__peg_._551 | -
propanoyl-CoA:phosphate propanoyltransferase | Phosphate + Propionyl-CoA <-> CoA + Propionyl phosphate | cytosol | 2.3.1.-, 2.3.1.222, 2.3.1.8 | 375175__SBML_DOT&SBML_DOT__peg_._176 | -
ATP:propanoate phosphotransferase | ATP + Propionate <-> ADP + Propionyl phosphate | cytosol | 2.7.2.1, 2.7.2.15 | 375175__SBML_DOT&SBML_DOT__peg_._1316 or 375175__SBML_DOT&SBML_DOT__peg_._355 or 375175__SBML_DOT&SBML_DOT__peg_._840 | -
3-oxopropanoate:NADP+ oxidoreductase (CoA-malonylating) | NADP + CoA + 3-Oxopropanoate <-> NADPH + H+ + Malonyl-CoA | cytosol | 1.2.1.-, 1.2.1.18, 1.2.1.75 | 375175__SBML_DOT&SBML_DOT__peg_._2280 | -
Propane-1,3-diol:NAD+ 1-oxidoreductase | NADH + H+ + Propanal <-> NAD + Optal | cytosol | 1.1.1.1, 1.1.1.202 | 375175__SBML_DOT&SBML_DOT__peg_._1157 | -
2-Hydroxybutyrate:NAD+ oxidoreductase | NAD + 2-Hydroxybutyrate <-> NADH + H+ + 2-Oxobutyrate | cytosol | 1.1.1.27 | 375175__SBML_DOT&SBML_DOT__peg_._2312 or 375175__SBML_DOT&SBML_DOT__peg_._2353 or 375175__SBML_DOT&SBML_DOT__peg_._447 | -